Generated from BioCyc Pathway/Genome Database (bernardnguyen/RetSynth): actinorhodin biosynthesis
Organism: an organism or community that the file does not name
12 reactions and 11 genes.

1. RXN1A0-6303, EC 1.3.1.-
   a 3,5,7,9,11,13,15-hepta-oxo-hexadecanoyl-[PKS-acp] + NADPH + H+ -> 9-hydroxy-3,5,7,11,13,15-hexaoxohexadecanoyl-[PKS-acp] + NADP+  (CCO-CYTOSOL)
   Genes: SCO5086

2. RXN1A0-6305, EC 4.2.1.-
   9-hydroxy-3,5,7,11,13,15-hexaoxohexadecanoyl-[PKS-acp] -> a (3'-hydroxy-2'-(3''-oxobutanoyl)phenyl)-3,5-dioxohexanethioate-[PKS-acp] + 2 H2O  (CCO-CYTOSOL)
   Genes: SCO5090

3. RXN-15199, EC 4.2.1.-
   a (3'-hydroxy-2'-(3''-oxobutanoyl)phenyl)-3,5-dioxohexanethioate-[PKS-acp] -> 4-(3'-acetyl-5'-hydroxy-4'-oxo-1',4'-dihydronapthalen-2'-yl)-3-oxobutanoate-[PKS-acp] + H2O  (CCO-CYTOSOL)
   Genes: SCO5091

4. RXN1A0-6307, EC 3.1.2.-
   4-(3'-acetyl-5'-hydroxy-4'-oxo-1',4'-dihydronapthalen-2'-yl)-3-oxobutanoate-[PKS-acp] + H2O -> 4-(3'-acetyl-5'-hydroxy-4'-oxo-1',4'-dihydronapthalen-2'-yl)-3-oxobutanoate + a polyketide synthase containing an [acp] domain + H+  (CCO-CYTOSOL)
   Genes: SCO5091

5. RXN1A0-6310, EC 1.1.1.-
   4-(3'-acetyl-5'-hydroxy-4'-oxo-1',4'-dihydronapthalen-2'-yl)-3-oxobutanoate + NADPH + H+ -> (S)-4-(3'-acetyl-5'-hydroxy-4'-oxo-1',4'-dihydronapthalen-2'-yl)-3-hydroxybutanoate + NADP+  (CCO-CYTOSOL)
   Genes: SCO5072

6. R09307 (RXN1A0-6312), EC 5.5.1.-
   (S)-4-(3'-acetyl-5'-hydroxy-4'-oxo-1',4'-dihydronapthalen-2'-yl)-3-hydroxybutanoate -> 2-((1R,3S),-1',9'-dihydroxy-1'-methyl-10'-oxo-3',4',5',10'-tetrahydro-1H-benzo[g]isochromen-3'-yl)acetate  (CCO-CYTOSOL)
   Genes: SCO5074

7. R09308 (RXN1A0-6314)
   2-((1R,3S),-1',9'-dihydroxy-1'-methyl-10'-oxo-3',4',5',10'-tetrahydro-1H-benzo[g]isochromen-3'-yl)acetate -> (S)-DNPA + H2O  (CCO-CYTOSOL)

8. RXN1A0-6316
   (S)-DNPA + a reduced electron acceptor -> 5-deoxy-dihydrokalafungin + an oxidized electron acceptor  (CCO-CYTOSOL)
   Genes: (SCO5073) or (SCO5075)

9. RXN-18116
   2 THN + 3 an oxidized electron acceptor -> actinorhodin + 3 a reduced electron acceptor  (CCO-CYTOSOL)

10. RXN-18114, EC 1.14.14.-
   5-deoxy-dihydrokalafungin + oxygen + FMNH2 -> 22-[(1R,3S)-5,9,10-trihydroxy-1-methyl-1H,3H,4H-naphtho[2,3-c]pyran-3-yl]acetate + H2O + FMN + H+  (CCO-CYTOSOL)
   Genes: SCO5080

11. dihydrokalafungin-dihydroquinone,FMNH2:oxygen oxidoreductase (hydroxylating) (RXN-18115), EC 1.14.14.-
   22-[(1R,3S)-5,9,10-trihydroxy-1-methyl-1H,3H,4H-naphtho[2,3-c]pyran-3-yl]acetate + oxygen + FMNH2 -> THN + H2O + FMN + H+  (CCO-CYTOSOL)
   Genes: SCO5080

12. RXN1A0-6297, EC 2.3.1.-
   8 malonyl-CoA + a polyketide synthase containing an [acp] domain + 8 H+ -> a 3,5,7,9,11,13,15-hepta-oxo-hexadecanoyl-[PKS-acp] + 8 CO2 + 8 CoA  (CCO-CYTOSOL)
   Genes: SCO5088 and SCO5087 and SCO5089

Genes: SCO5086, SCO5072, SCO5073, SCO5075, SCO5091, SCO5088, SCO5087, SCO5089, SCO5080, SCO5090, SCO5074